AGORA2 Enterococcus faecium UAA947: Cholesterol metabolism
Organism: Enterococcus faecium UAA947
4 reactions and 4 genes.

1. Dimethylallyltranstransferase (DMATT), EC 2.5.1.1
   Dimethylallyl diphosphate + Isopentenyl diphosphate -> Geranyl diphosphate + Diphosphate  (cytosol)
   Genes: unknown gene and U9E_RS11345 and unknown genes

2. Geranyltranstransferase (GRTT), EC 2.5.1.10
   Geranyl diphosphate + Isopentenyl diphosphate -> Farnesyl diphosphate + Diphosphate  (cytosol)
   Genes: unknown genes and U9E_RS11345 and unknown gene

3. Farnesyltranstransferase (FRTT), EC 2.5.1.29
   Farnesyl diphosphate + Isopentenyl diphosphate -> 2-trans,6-trans,10-trans-geranylgeranyl diphosphate(3-) + Diphosphate  (cytosol)
   Genes: U9E_RS17170 or U9E_RS17165

4. Farnesyltranstransferase (Trans, Trans, Cis-Geranylgeranyl Diphosphate-Generating) (FT), EC 2.5.1.-
   Farnesyl diphosphate + Isopentenyl diphosphate -> Diphosphate + trans,trans,cis-Geranylgeranyl diphosphate  (cytosol)
   Genes: U9E_RS10165